# Nucleotide metabolism - Pseudomonas sp. NBB
KEGG pathway psnd01232
Organism: Pseudomonas sp. NBB (Prokaryotes > Bacteria > other Gammaproteobacteria > Pseudomonas)
Projected from a reference pathway through KEGG orthologs, so not all of it need apply to this organism.
Only part of this genome's gene assignments is listed here.
Class: Pathway map

Adenine ribonucleotide biosynthesis, IMP => ADP,ATP (module M00049, complete in this genome)
Step 1: IMP => N6-(1,2-Dicarboxyethyl)-AMP. Reaction R01135.
Step 2: N6-(1,2-Dicarboxyethyl)-AMP => AMP. N6-(1,2-Dicarboxyethyl)-AMP <=> Fumarate + AMP (R01083, EC 4.3.2.2). Catalysed by adenylosuccinate lyase: purB (NY023_18025).
Step 3: AMP <=> ADP. Reaction R00127 or R00333.
Step 4: ADP <=> ATP. ATP + NDP <=> ADP + Nucleoside triphosphate (R00331, EC 2.7.4.6). Catalysed by nucleoside-diphosphate kinase: ndk (NY023_04700).

Deoxyribonucleotide biosynthesis, ADP/GDP/CDP/UDP => dATP/dGTP/dCTP/dUTP (module M00053, partly present)
Step 1: ADP => dADP. Reaction R02017.
Step 2: dADP <=> dATP. ATP + dADP <=> ADP + dATP (R01137, EC 2.7.4.6). Catalysed by nucleoside-diphosphate kinase: ndk.
Step 3: New starting compound: GDP => dGDP. Reaction R02019.
Step 4: dGDP <=> dGTP. ATP + dGDP <=> ADP + dGTP (R01857, EC 2.7.4.6). Catalysed by nucleoside-diphosphate kinase: ndk.
Step 5: New starting compound: CDP => dCDP. Reaction R02024.
Step 6: dCDP <=> dCTP. ATP + dCDP <=> ADP + dCTP (R02326, EC 2.7.4.6). Catalysed by nucleoside-diphosphate kinase: ndk.
Step 7: New starting compound: UDP <=> dUDP. Reaction R02018.
Step 8: dUDP <=> dUTP. ATP + dUDP <=> ADP + dUTP (R02331, EC 2.7.4.6). Catalysed by nucleoside-diphosphate kinase: ndk.

Pyrimidine deoxyribonucleotide biosynthesis, UDP => dTTP (module M00938, partly present)
Step 1: UDP <=> dUDP. Reaction R02018.
Step 2: dUDP <=> dUTP. Reaction R02331 (ndk), as in step 8 of module M00053.
Step 3: dUTP => dUMP. dUTP + H2O <=> dUMP + Diphosphate (R02100, EC 3.6.1.23). Catalysed by dUTP diphosphatase: dut (NY023_26865).
Step 4: dUMP => dTMP. Reaction R02101 or R06613.
Step 5: dTMP => dTDP. ATP + dTMP <=> ADP + dTDP (R02094, EC 2.7.4.9). Catalysed by dTMP kinase: tmk (NY023_08060).
Step 6: dTDP <=> dTTP. ATP + dTDP <=> ADP + dTTP (R02093, EC 2.7.4.6). Catalysed by nucleoside-diphosphate kinase: ndk.

Guanine ribonucleotide biosynthesis, IMP => GDP,GTP (module M00050, partly present)
Step 1: IMP => Xanthosine 5'-phosphate. Reaction R01130.
Step 2: Xanthosine 5'-phosphate => GMP. ATP + Xanthosine 5'-phosphate + Ammonia <=> AMP + Diphosphate + GMP (R01230, EC 6.3.5.2). Catalysed by GMP synthase (glutamine-hydrolysing): guaA (NY023_05420). Alternatively: ATP + Xanthosine 5'-phosphate + L-Glutamine + H2O <=> AMP + Diphosphate + GMP + L-Glutamate (R01231, EC 6.3.5.2). Catalysed by GMP synthase (glutamine-hydrolysing): guaA.
Step 3: GMP <=> GDP. Reaction R00332.
Step 4: GDP <=> GTP. ATP + GDP <=> ADP + GTP (R00330, EC 2.7.4.6). Catalysed by nucleoside-diphosphate kinase: ndk.

Pyrimidine ribonucleotide biosynthesis, UMP => UDP/UTP,CDP/CTP (module M00052, partly present)
Step 1: UMP <=> UDP. ATP + UMP <=> ADP + UDP (R00158, EC 2.7.4.22). Catalysed by uridylate kinase: pyrH (NY023_06105).
Step 2: UDP <=> UTP. ATP + UDP <=> ADP + UTP (R00156, EC 2.7.4.6). Catalysed by nucleoside-diphosphate kinase: ndk.
Step 3: UTP => CTP. Reaction R00571 or R00573.
Step 4: CTP <=> CDP. ATP + CDP <=> ADP + CTP (R00570, EC 2.7.4.6). Catalysed by nucleoside-diphosphate kinase: ndk.

Guanine ribonucleotide degradation, GMP => Urate (module M00959, partly present)
Step 1: GMP => Guanosine. GMP + H2O <=> Guanosine + Orthophosphate (R01227, EC 3.1.3.5, 3.1.3.-). Catalysed by 5'/3'-nucleotidase: surE (NY023_06235); GMP/IMP 5'-nucleotidase: yrfG (NY023_01245).
Step 2: Guanosine <=> Guanine. Reaction R02147.
Step 3: Guanine => Xanthine. Guanine + H2O <=> Xanthine + Ammonia (R01676, EC 3.5.4.3). Catalysed by guanine deaminase: guaD (NY023_19350).
Step 4: Xanthine => Urate. Reaction R02103 or R02107.

Further reactions
  IMP => Inosine. IMP + H2O <=> Inosine + Orthophosphate (R01126, EC 3.1.3.5, 3.1.3.-). Catalysed by 5'/3'-nucleotidase: surE; GMP/IMP 5'-nucleotidase: yrfG.
  AMP => Adenosine. AMP + H2O <=> Adenosine + Orthophosphate (R00183, EC 3.1.3.5). Catalysed by 5'/3'-nucleotidase: surE.
  AMP => Adenine. AMP + H2O <=> Adenine + D-Ribose 5-phosphate (R00182, EC 3.2.2.4). Catalysed by AMP nucleosidase: amn (NY023_24225).
  Adenine <=> AMP. AMP + Diphosphate <=> Adenine + 5-Phospho-alpha-D-ribose 1-diphosphate (R00190, EC 2.4.2.7). Catalysed by adenine phosphoribosyltransferase: NY023_19185.
  dGMP => Deoxyguanosine. dGMP + H2O <=> Deoxyguanosine + Orthophosphate (R01968, EC 3.1.3.5). Catalysed by 5'/3'-nucleotidase: surE.
  Uracil => UMP. UMP + Diphosphate <=> Uracil + 5-Phospho-alpha-D-ribose 1-diphosphate (R00966, EC 2.4.2.9). Catalysed by uracil phosphoribosyltransferase: upp (NY023_04135); pyrimidine operon attenuation protein / uracil phosphoribosyltransferase: pyrR (NY023_25370).
  UMP => Uridine. UMP + H2O <=> Uridine + Orthophosphate (R00963, EC 3.1.3.5). Catalysed by 5'/3'-nucleotidase: surE.
  CMP => Cytidine. CMP + H2O <=> Cytidine + Orthophosphate (R00511, EC 3.1.3.5). Catalysed by 5'/3'-nucleotidase: surE.
  CMP <=> CDP. ATP + CMP <=> ADP + CDP (R00512, EC 2.7.4.25). Catalysed by CMP/dCMP kinase: cmk (NY023_07300).
  dUMP => dUDP. ATP + dUMP <=> ADP + dUDP (R02098, EC 2.7.4.9). Catalysed by dTMP kinase: tmk.
  dUMP => Deoxyuridine. dUMP + H2O <=> Deoxyuridine + Orthophosphate (R02102, EC 3.1.3.5). Catalysed by 5'/3'-nucleotidase: surE.
  dCMP => Deoxycytidine. dCMP + H2O <=> Deoxycytidine + Orthophosphate (R01664, EC 3.1.3.5). Catalysed by 5'/3'-nucleotidase: surE.
  dCMP <=> dCDP. ATP + dCMP <=> ADP + dCDP (R01665, EC 2.7.4.25). Catalysed by CMP/dCMP kinase: cmk.
  dCTP => dUTP. dCTP + H2O <=> dUTP + Ammonia (R02325, EC 3.5.4.13). Catalysed by dCTP deaminase: dcd (NY023_21845).
  dTMP => Thymidine. dTMP + H2O <=> Thymidine + Orthophosphate (R01569, EC 3.1.3.5). Catalysed by 5'/3'-nucleotidase: surE.
  dTTP => dTMP. dTTP + H2O <=> dTMP + Diphosphate (R11323, EC 3.6.1.9). Catalysed by nucleoside triphosphate diphosphatase: mazG (NY023_06760).
  Xanthosine 5'-phosphate => Xanthosine. Xanthosine 5'-phosphate + H2O <=> Xanthosine + Orthophosphate (R02719, EC 3.1.3.5). Catalysed by 5'/3'-nucleotidase: surE.
  ATP => AMP. ATP + H2O <=> AMP + Diphosphate (R00087, EC 3.6.1.9). Catalysed by nucleoside triphosphate diphosphatase: mazG.
  GTP => GMP. GTP + H2O <=> GMP + Diphosphate (R00426, EC 3.6.1.9). Catalysed by nucleoside triphosphate diphosphatase: mazG.
  UTP => UMP. UTP + H2O <=> UMP + Diphosphate (R00662, EC 3.6.1.9). Catalysed by nucleoside triphosphate diphosphatase: mazG.
  CTP => CMP. CTP + H2O <=> CMP + Diphosphate (R00515, EC 3.6.1.9). Catalysed by nucleoside triphosphate diphosphatase: mazG.
  dIDP <=> dITP. ATP + dIDP <=> ADP + dITP (R03530, EC 2.7.4.6). Catalysed by nucleoside-diphosphate kinase: ndk.
  2'-Deoxyinosine 5'-phosphate => Deoxyinosine. 2'-Deoxyinosine 5'-phosphate + H2O <=> Deoxyinosine + Orthophosphate (R12958, EC 3.1.3.5). Catalysed by 5'/3'-nucleotidase: surE.
  IDP <=> ITP. ATP + IDP <=> ADP + ITP (R00722, EC 2.7.4.6). Catalysed by nucleoside-diphosphate kinase: ndk.
  dAMP => Deoxyadenosine. dAMP + H2O <=> Deoxyadenosine + Orthophosphate (R02088, EC 3.1.3.5). Catalysed by 5'/3'-nucleotidase: surE.

Modules complete in this genome
  Adenine ribonucleotide biosynthesis, IMP => ADP,ATP (M00049)
